The Consensus Genome-Scale Metabolic Model of Yeast (hongzhonglu/digital_cell_course): genome-scale metabolic model of Saccharomyces cerevisiae S288C
File BY4741_Stressed_1784042160_C50_BY9.xml in the GitHub repository hongzhonglu/digital_cell_course.

The model has 3224 reactions, 2480 metabolites and 899 genes. Metabolites by compartment: cytoplasm 785, extracellular 278, mitochondrion 251, endoplasmic reticulum membrane 238, lipid particle 144, mitochondrial membrane 133, cell envelope 115, endoplasmic reticulum 112, vacuolar membrane 86, nucleus 82, peroxisome 82, Golgi membrane 70, Golgi 60, vacuole 44.

Subsystems (reactions, genes):
- Glycerophospholipid metabolism: 357, 24
- Exchange reaction: 273, 0
- Transport [c, e]: 219, 101
- Glycerolipid metabolism: 202, 26
- SLIME reaction: 188, 0
- Inositol phosphate metabolism: 162, 16
- Transport [c, m]: 117, 27
- Sphingoglycolipid metabolism: 90, 4
- Transport [erm, lp]: 78, 0
- Purine metabolism: 75, 45
- Transport [c, erm]: 72, 3
- Transport [ce, erm]: 60, 2
- Pyrimidine metabolism: 59, 29
- Transport [c, v]: 51, 19
- Transport [c, n]: 49, 0
- Transport [er, g]: 40, 0
- Transport [erm, gm]: 40, 3
- Transport [erm, vm]: 40, 0
- Fatty acid degradation: 37, 6
- Transport [c, lp]: 34, 0
- Transport [c, ce]: 33, 7
- Steroid biosynthesis: 32, 18
- Biosynthesis of unsaturated fatty acids: 31, 8
- Transport [erm, mm]: 30, 0
- Arginine and proline metabolism: 29, 17
- Terpenoid backbone biosynthesis: 29, 11
- Transport [c, p]: 29, 3
- Transport [c, er]: 29, 5
- tRNA metabolism: 28, 30
- Glycine, serine and threonine metabolism: 28, 22
- Glycolysis / gluconeogenesis: 26, 42
- Fatty acid ester pathway: 25, 25
- Cysteine and methionine metabolism: 23, 27
- Pyruvate metabolism: 21, 26
- Valine, leucine and isoleucine metabolism: 21, 11
- Phenylalanine, tyrosine and tryptophan biosynthesis: 21, 14
- Sphingolipid metabolism: 21, 15
- Nicotinate and nicotinamide metabolism: 18, 19
- Fatty acid biosynthesis: 18, 10
- Citrate cycle (TCA cycle): 17, 23
- Complex alcohol metabolism: 16, 14
- Transport [c, g]: 16, 4
- Riboflavin metabolism: 15, 11
- Tryptophan metabolism: 15, 13
- Pentose phosphate pathway: 15, 20
- Glutathione metabolism: 15, 23
- Transport [c, mm]: 15, 1
- Transport [c, vm]: 14, 1
- Alanine, aspartate and glutamate metabolism: 13, 15
- Sulfur metabolism: 13, 12
- Porphyrin and chlorophyll metabolism: 13, 22
- Alternate carbon metabolism: 13, 8
- Thiamine metabolism: 13, 9
- Histidine metabolism: 12, 9
- Folate biosynthesis: 12, 8
- N-glycan biosynthesis: 12, 22
- Oxidative phosphorylation: 12, 55
- Dipeptidases: 12, 3
- Starch and sucrose metabolism: 10, 23
- Pantothenate and coa biosynthesis: 10, 11
- Ubiquinone and other terpenoid-quinone biosynthesis: 10, 8
- Tyrosine metabolism: 10, 7
- Lysine metabolism: 9, 14
- Arginine biosynthesis: 9, 8
- Growth: 9, 0
- Vitamin b6 metabolism: 8, 5
- One carbon pool by folate: 8, 5
- Fructose and mannose metabolism: 8, 9
- Amino sugar and nucleotide sugar metabolism: 8, 10
- Transport [erm, n]: 8, 0
- Transport [vm, gm]: 8, 0
- Transport [vm, ce]: 8, 0
- Pentose and glucuronate interconversions: 7, 3
- Glyoxylate and dicarboxylate metabolism: 7, 3
- Butanoate metabolism: 6, 5
- Phenylalanine metabolism: 6, 10
- Arachidonic acid metabolism: 6, 1
- Nitrogen metabolism: 6, 2
- Transport [c, gm]: 6, 0
- Transport [m, mm]: 6, 3
- Galactose metabolism: 5, 2
- Transport [erm, er]: 5, 1
- Transport [p, m]: 5, 0
- Phosphatidylinositol signaling system: 4, 1
- Beta-alanine metabolism: 4, 3
- Lipoic acid metabolism: 4, 2
- Biotin metabolism: 3, 2
- Glycosylphosphatidylinositol (gpi)-anchor biosynthesis: 3, 4
- C5-branched dibasic acid metabolism: 3, 2
- Transport[c, e]: 3, 1
- Ascospore biosynthesis: 2, 1
- Superoxide metabolism: 2, 2
- Ascorbate and aldarate metabolism: 2, 1
- Taurine and hypotaurine metabolism: 2, 0
- Transport [e, ce]: 1, 2
- Propanoate metabolism: 1, 0
- Transport [m, v]: 1, 2
- Other: 1, 1
- Cellular response to anaerobic conditions: 1, 1
- Insect hormone biosynthesis: 1, 1

Biomass reaction biomass pseudoreaction: 55.3 ATP + 55.3 H2O + lipid + protein + carbohydrate + RNA + DNA + cofactor + ion => 55.3 ADP + biomass + 55.3 H+ + 55.3 phosphate